One subsystem of KBase model GCF_000017045.1, a genome-scale metabolic model of Clostridium botulinum A str. Hall: 9 reactions and 6 genes.
The model file names no subsystems; reactions are grouped by the subsystem or pathway that their identifiers have in BiGG, VMH, KEGG or MetaCyc, so a group may be only a fragment of its pathway.

reaction | equation | compartment | EC | gene rule | PMID
D-ribulose 5-phosphate formate-lyase (L-3,4-dihydroxybutan-2-one 4-phosphate-forming) | D-Ribulose5-phosphate => Formate + H+ + 3-4-dihydroxy-2-butanone4-phosphate | cytosol | 4.1.99.12 | CLC_2763 and CLC_2815 | -
5-amino-6-(D-ribitylamino)uracil butanedionetransferase | 4--1-D-Ribitylamino-5-aminouracil + 3-4-dihydroxy-2-butanone4-phosphate <=> 2 H2O + Phosphate + H+ + 6-7-Dimethyl-8--1-D-ribityllumazine | cytosol | 2.5.1.78 | CLC_2762 | -
6,7-Dimethyl-8-(1-D-ribityl)lumazine:6,7-dimethyl-8-(1-D-ribityl)lumazine 2,3-butanediyltransferase | H+ + 2 6-7-Dimethyl-8--1-D-ribityllumazine => Riboflavin + 4--1-D-Ribitylamino-5-aminouracil | cytosol | 2.5.1.9 | CLC_2764 | -
ATP:riboflavin 5'-phosphotransferase | ATP + Riboflavin <=> ADP + FMN + H+ | cytosol | 2.7.1.26 | CLC_2261 | -
ATP:FMN adenylyltransferase | ATP + FMN => PPi + FAD | cytosol | 2.7.7.2 | CLC_2261 | -
GTP 7,8-8,9-dihydrolase (diphosphate-forming) | 3 H2O + GTP => PPi + Formate + 3 H+ + 2,5-Diamino-6-(5'-phosphoribosylamino)-4-pyrimidineone | cytosol | 3.5.4.25 | CLC_2763 | -
2,5-Diamino-6-hydroxy-4-(5-phosphoribosylamino)-pyrimidine 2-aminohydrolase | H2O + H+ + 2,5-Diamino-6-(5'-phosphoribosylamino)-4-pyrimidineone => NH3 + 5-Amino-6--5-phosphoribosylaminouracil | cytosol | 3.5.4.26 | CLC_2765 | -
5-amino-6-(5-phosphoribitylamino)uracil:NADP+ 1'-oxidoreductase | NADP + 5-Amino-6--5-phosphoribitylaminouracil <=> NADPH + H+ + 5-Amino-6--5-phosphoribosylaminouracil | cytosol | 1.1.1.193 | CLC_2765 | -
pyrimidine phosphatase | H2O + 5-Amino-6--5-phosphoribitylaminouracil => Phosphate + 4--1-D-Ribitylamino-5-aminouracil | cytosol | 3.1.3.-, 3.1.3.104 | - | -

Subsystem: Riboflavin metabolism